A KEGG organism pathway
Organism: Paraburkholderia phytofirmans OLGA172 (Prokaryotes > Bacteria > Betaproteobacteria > Paraburkholderia)
The steps and any description are KEGG's general ones. This genome's genes are matched to them by orthology.

[Reaction sequence 1]
1. Betaine => N,N-Dimethylglycine. Betaine + NADH + H+ + Oxygen <=> N,N-Dimethylglycine + NAD+ + Formaldehyde + H2O (R13016, EC 1.14.13.251). Catalysed by glycine betaine monooxygenase A: AYM40_25860; glycine betaine monooxygenase B: AYM40_25865.
2. N,N-Dimethylglycine => Sarcosine. N,N-Dimethylglycine + 2 Oxidized ferredoxin + H2O <=> Sarcosine + Formaldehyde + 2 Reduced ferredoxin + 2 H+ (R13028, EC 1.5.7.3). Catalysed by N,N-dimethylglycine/sarcosine dehydrogenase: AYM40_25840; N,N-dimethylglycine/sarcosine dehydrogenase ferredoxin subunit: AYM40_25845; N,N-dimethylglycine/sarcosine catabolism electron transfer flavoprotein subunit alpha: AYM40_25850; N,N-dimethylglycine/sarcosine catabolism electron transfer flavoprotein subunit beta: AYM40_25855.
3. Sarcosine => Glycine. Sarcosine + H2O + Oxygen <=> Glycine + Formaldehyde + Hydrogen peroxide (R00610, EC 1.5.3.1). Catalysed by sarcosine oxidase, subunit alpha: AYM40_25760; sarcosine oxidase, subunit beta: AYM40_25750; sarcosine oxidase, subunit delta: AYM40_25755; sarcosine oxidase, subunit gamma: AYM40_25765. Alternatively: Sarcosine + Tetrahydrofolate + Oxygen <=> Glycine + 5,10-Methylenetetrahydrofolate + Hydrogen peroxide (R12967, EC 1.5.3.24). Catalysed by sarcosine oxidase, subunit alpha: AYM40_25760; sarcosine oxidase, subunit beta: AYM40_25750; sarcosine oxidase, subunit delta: AYM40_25755; sarcosine oxidase, subunit gamma: AYM40_25765. Alternatively: Sarcosine + 2 Oxidized ferredoxin + H2O <=> Glycine + Formaldehyde + 2 Reduced ferredoxin + 2 H+ (R13029, EC 1.5.7.3). Catalysed by N,N-dimethylglycine/sarcosine dehydrogenase: AYM40_25840; N,N-dimethylglycine/sarcosine dehydrogenase ferredoxin subunit: AYM40_25845; N,N-dimethylglycine/sarcosine catabolism electron transfer flavoprotein subunit alpha: AYM40_25850; N,N-dimethylglycine/sarcosine catabolism electron transfer flavoprotein subunit beta: AYM40_25855.
4. Glycine <=> L-Serine. 5,10-Methylenetetrahydrofolate + Glycine + H2O <=> Tetrahydrofolate + L-Serine (R00945, EC 2.1.2.1). Catalysed by glycine hydroxymethyltransferase: glyA (AYM40_02620), glyA (AYM40_25825).
5. L-Serine => Pyruvate. L-Serine <=> Pyruvate + Ammonia (R00220, EC 4.3.1.17, 4.3.1.19). Catalysed by L-serine dehydratase: AYM40_25745, AYM40_19945; threonine dehydratase: AYM40_09165, AYM40_32525, AYM40_11215, AYM40_01950.

[Reaction sequence 2]
1. L-Aspartate => 4-Phospho-L-aspartate. ATP + L-Aspartate <=> ADP + 4-Phospho-L-aspartate (R00480, EC 2.7.2.4). Catalysed by aspartate kinase: AYM40_12990.
2. 4-Phospho-L-aspartate => L-Aspartate 4-semialdehyde. L-Aspartate 4-semialdehyde + Orthophosphate + NADP+ <=> 4-Phospho-L-aspartate + NADPH + H+ (R02291, EC 1.2.1.11). Catalysed by aspartate-semialdehyde dehydrogenase: AYM40_22140.
3. L-Aspartate 4-semialdehyde <=> L-Homoserine. L-Homoserine + NAD+ <=> L-Aspartate 4-semialdehyde + NADH + H+ (R01773, EC 1.1.1.3). Catalysed by homoserine dehydrogenase: AYM40_09465. Alternatively: L-Homoserine + NADP+ <=> L-Aspartate 4-semialdehyde + NADPH + H+ (R01775, EC 1.1.1.3). Catalysed by homoserine dehydrogenase: AYM40_09465.
4. L-Homoserine => O-Phospho-L-homoserine. ATP + L-Homoserine <=> ADP + O-Phospho-L-homoserine (R01771, EC 2.7.1.39). Catalysed by homoserine kinase type II: AYM40_22365.
5. O-Phospho-L-homoserine => L-Threonine. O-Phospho-L-homoserine + H2O <=> L-Threonine + Orthophosphate (R01466, EC 4.2.3.1). Catalysed by threonine synthase: AYM40_09470.

[Reaction sequence 3]
1. 3-Phospho-D-glycerate <=> 3-Phosphonooxypyruvate. 3-Phospho-D-glycerate + NAD+ <=> 3-Phosphonooxypyruvate + NADH + H+ (R01513, EC 1.1.1.95). Catalysed by D-3-phosphoglycerate dehydrogenase / 2-oxoglutarate reductase: AYM40_00250.
2. 3-Phosphonooxypyruvate <=> O-Phospho-L-serine. O-Phospho-L-serine + 2-Oxoglutarate <=> 3-Phosphonooxypyruvate + L-Glutamate (R04173, EC 2.6.1.52). Catalysed by phosphoserine aminotransferase: AYM40_15160, AYM40_19765.
3. O-Phospho-L-serine => L-Serine. O-Phospho-L-serine + H2O <=> L-Serine + Orthophosphate (R00582, EC 3.1.3.3). Catalysed by phosphoserine phosphatase: AYM40_11290.

[Reaction sequence 4]
1. Choline => Betaine aldehyde. Choline + Acceptor <=> Betaine aldehyde + Reduced acceptor (R01025, EC 1.1.99.1). Catalysed by choline dehydrogenase: AYM40_25790.
2. Betaine aldehyde => Betaine. Betaine aldehyde + NAD+ + H2O <=> Betaine + NADH + 2 H+ (R02565, EC 1.2.1.8). Catalysed by betaine-aldehyde dehydrogenase: AYM40_25795. Alternatively: Betaine aldehyde + NADP+ + H2O <=> Betaine + NADPH + 2 H+ (R02566, EC 1.2.1.8). Catalysed by betaine-aldehyde dehydrogenase: AYM40_25795.

[Reaction sequence 5]
1. Glycine + Lipoylprotein <=> [Protein]-S8-aminomethyldihydrolipoyllysine + CO2 (R03425, EC 1.4.4.2). Catalysed by glycine cleavage system P protein (glycine dehydrogenase): AYM40_19935.
2. [Protein]-S8-aminomethyldihydrolipoyllysine + Tetrahydrofolate <=> Dihydrolipoylprotein + 5,10-Methylenetetrahydrofolate + Ammonia (R04125, EC 2.1.2.10). Catalysed by glycine cleavage system T protein (aminomethyltransferase): AYM40_12350, AYM40_12370, AYM40_19925.
3. Dihydrolipoylprotein => Lipoylprotein. Dihydrolipoylprotein + NAD+ <=> Lipoylprotein + NADH + H+ (R03815, EC 1.8.1.4). Catalysed by dihydrolipoyl dehydrogenase: AYM40_13420, AYM40_08090, AYM40_30480.
4. From the substrate of step 2: Glycine + Tetrahydrofolate => Ammonia + 5,10-Methylenetetrahydrofolate. Glycine + Tetrahydrofolate + NAD+ <=> 5,10-Methylenetetrahydrofolate + Ammonia + CO2 + NADH + H+ (R01221, EC 1.4.1.27). Catalysed by glycine cleavage system P protein (glycine dehydrogenase): AYM40_19935; dihydrolipoyl dehydrogenase: AYM40_13420, AYM40_08090, AYM40_30480; glycine cleavage system T protein (aminomethyltransferase): AYM40_12350, AYM40_12370, AYM40_19925; glycine cleavage system H protein: AYM40_19930.

[Further reactions]
  L-Threonine <=> Glycine. L-Threonine <=> Glycine + Acetaldehyde (R00751, EC 4.1.2.48). Catalysed by threonine aldolase: AYM40_34650, AYM40_31405, AYM40_14255.
  Glycine <=> L-2-Amino-3-oxobutanoic acid. Acetyl-CoA + Glycine <=> CoA + L-2-Amino-3-oxobutanoic acid (R00371, EC 2.3.1.29). Catalysed by glycine C-acetyltransferase: AYM40_20500.
  Aminoacetone => Methylglyoxal. Aminoacetone + H2O + Oxygen <=> Methylglyoxal + Ammonia + Hydrogen peroxide (R02529, EC 1.4.3.4). Catalysed by monoamine oxidase: AYM40_27115.
  Glycine <=> Glyoxylate. Glycine + 2-Oxoglutarate <=> Glyoxylate + L-Glutamate (R00372, EC 2.6.1.44). Catalysed by alanine-glyoxylate transaminase / serine-glyoxylate transaminase / serine-pyruvate transaminase: AYM40_20590.
  Glycine <=> L-Allothreonine. L-Allothreonine <=> Glycine + Acetaldehyde (R06171, EC 4.1.2.48). Catalysed by threonine aldolase: AYM40_34650, AYM40_31405, AYM40_14255.
  L-Allothreonine => L-2-Amino-3-oxobutanoic acid. L-Allothreonine + NADP+ <=> L-2-Amino-3-oxobutanoic acid + NADPH + H+ (R10851, EC 1.1.1.381). Catalysed by 3-hydroxy acid dehydrogenase / malonic semialdehyde reductase: AYM40_02615.
  L-Threonine => 2-Oxobutanoate. L-Threonine <=> 2-Oxobutanoate + Ammonia (R00996, EC 4.3.1.19). Catalysed by threonine dehydratase: AYM40_09165, AYM40_32525, AYM40_11215, AYM40_01950.
  L-Threonine => L-2-Amino-3-oxobutanoic acid. L-Threonine + NAD+ <=> L-2-Amino-3-oxobutanoic acid + NADH + H+ (R01465, EC 1.1.1.103). Catalysed by threonine 3-dehydrogenase: tdh (AYM40_20505).
  L-Serine <=> Hydroxypyruvate. L-Serine + Pyruvate <=> Hydroxypyruvate + L-Alanine (R00585, EC 2.6.1.51). Catalysed by alanine-glyoxylate transaminase / serine-glyoxylate transaminase / serine-pyruvate transaminase: AYM40_20590.
  L-Serine <=> Glycine. L-Serine + Glyoxylate <=> Hydroxypyruvate + Glycine (R00588, EC 2.6.1.45). Catalysed by alanine-glyoxylate transaminase / serine-glyoxylate transaminase / serine-pyruvate transaminase: AYM40_20590.
  L-Serine <=> D-Serine (R00589, EC 5.1.1.10). Catalysed by amino-acid racemase: AYM40_13470.
  D-Serine <=> Pyruvate. D-Serine <=> Pyruvate + Ammonia (R00221, EC 4.3.1.18). Catalysed by D-serine dehydratase: AYM40_01920.
  L-Serine => Phosphatidylserine. CDP-diacylglycerol + L-Serine <=> CMP + Phosphatidylserine (R01800, EC 2.7.8.8). Catalysed by CDP-diacylglycerol---serine O-phosphatidyltransferase: AYM40_05135.
  L-Serine => L-Tryptophan. L-Serine + Indoleglycerol phosphate <=> L-Tryptophan + D-Glyceraldehyde 3-phosphate + H2O (R02722, EC 4.2.1.20). Catalysed by tryptophan synthase alpha chain: AYM40_22170; tryptophan synthase beta chain: AYM40_22160.
  D-Glycerate <=> Hydroxypyruvate. D-Glycerate + NAD+ <=> Hydroxypyruvate + NADH + H+ (R01388, EC 1.1.1.29, 1.1.1.81). Catalysed by glycerate dehydrogenase: AYM40_34240; glyoxylate/hydroxypyruvate/2-ketogluconate reductase: AYM40_14785, AYM40_08985; glyoxylate/hydroxypyruvate reductase: AYM40_00925.
  D-Glycerate <=> Hydroxypyruvate. D-Glycerate + NADP+ <=> Hydroxypyruvate + NADPH + H+ (R01392, EC 1.1.1.79, 1.1.1.81). Catalysed by glyoxylate/hydroxypyruvate/2-ketogluconate reductase: AYM40_14785, AYM40_08985; glyoxylate/hydroxypyruvate reductase: AYM40_00925.
  D-Glycerate => 2-Phospho-D-glycerate. D-Glycerate + ATP <=> 2-Phospho-D-glycerate + ADP (R08572, EC 2.7.1.165). Catalysed by glycerate 2-kinase: AYM40_11135.
  2-Phospho-D-glycerate <=> 3-Phospho-D-glycerate (R01518, EC 5.4.2.11). Catalysed by 2,3-bisphosphoglycerate-dependent phosphoglycerate mutase: gpmA (AYM40_01410); 2,3-bisphosphoglycerate-dependent phosphoglycerate mutase: AYM40_17455.

Name of this pathway: Glycine, serine and threonine metabolism - Paraburkholderia phytofirmans OLGA172
KEGG pathway buz00260
Class: Metabolism > Amino acid metabolism

[Modules complete in this genome]
  Serine biosynthesis, glycerate-3P => serine (M00020)
  Threonine biosynthesis, aspartate => homoserine => threonine (M00018)
  Betaine biosynthesis, choline => betaine (M00555)
  Glycine cleavage system (M00621)
  Betaine degradation, bacteria, betaine => pyruvate (M00975)
